Aminosugar metabolism in Streptococcus agalactiae FSL S3 005
Subsystem of AGORA2 Streptococcus agalactiae FSL S3 005, a genome-scale metabolic model of Streptococcus agalactiae FSL S3 005, version 2.01. It holds 17 reactions and 22 genes.

- N,N-diacetylchitobiose + Water <=> 2 N-acetyl-D-glucosamine in the cytosol. Hexosaminidase (EC 3.2.1.52), encoded by SAG0046_RS116650.
- N-acetyl-D-glucosamine + ATP => N-acetyl-D-glucosamine 6-phosphate(2-) + ADP + proton in the cytosol. N-Acetylglucosamine Kinase (EC 2.7.1.59), no gene assigned.
- N-acetyl-D-glucosamine 6-phosphate(2-) + Water => Acetate + D-Glucosamine 6-phosphate in the cytosol. N-Acetylglucosamine-6-Phosphate Deacetylase (EC 3.5.1.25), encoded by WP_000170468.1 or SAG0046_RS118245.
- D-Glucosamine 6-phosphate + Water => D-Fructose 6-phosphate + Ammonium in the cytosol. Glucosamine-6-Phosphate Deaminase (EC 3.5.99.6), encoded by WP_001263959.1 or SAG0046_RS115840.
- D-Fructose 6-phosphate + L-glutamine => D-Glucosamine 6-phosphate + L-glutamate in the cytosol. Glutamine-Fructose-6-Phosphate Transaminase (EC 2.6.1.16), encoded by 1154804.3.357.peg.
- N-acetyl-D-mannosamine 6-phosphate(2-) <=> N-acetyl-D-glucosamine 6-phosphate(2-) in the cytosol. N-acetylmannosamine 6-phosphate epimerase (EC 5.1.3.9), encoded by WP_001120328.1 or SAG0046_RS113965.
- UDP-glucosamine <=> UDP-galactosamine in the cytosol. UDPglucosamine 4-epimerase, encoded by SAG0046_RS115255.
- N-Acetyl-D-glucosamine 1-phosphate + proton + UTP => Diphosphate + UDP-N-acetyl-alpha-D-glucosamine(2-) in the cytosol. UDP-N-Acetylglucosamine Diphosphorylase (EC 2.7.7.23), encoded by 1154804.3.527_5_4.peg.
- UDP-N-acetyl-alpha-D-glucosamine(2-) <=> UDP-N-acetyl-D-mannosamine in the cytosol. UDP-N-acetylglucosamine 2-epimerase (EC 5.1.3.14), encoded by SAG0046_RS113430 or WP_000717643.1.
- UDP-N-acetyl-D-mannosamine + Undecaprenyl diphospho N-acetyl-glucosamine <=> N-Acetyl-beta-D-mannosaminyl-1,4-N-acetyl-D- glucosaminyldiphosphoundecaprenol + proton + UDP in the cytosol. beta-1,4-N-acetylmannosaminyltransferase (EC 2.4.1.187), no gene assigned.
- Water + UDP-N-acetyl-alpha-D-glucosamine(2-) <=> N-acetyl-D-mannosamine + proton + UDP in the cytosol. UDP-N-acetyl-D-glucosamine 2-epimerase (Hydrolysis) (EC 3.2.1.183, 5.1.3.14, 5.1.3.7), encoded by WP_000717643.1 or SAG0046_RS113430.
- N-acetyl-D-mannosamine + Water + Phosphoenolpyruvate => N-acetylneuraminate + hydrogenphosphate in the cytosol. N-acetylneuraminate synthase (EC 2.5.1.56, 4.1.3.19), encoded by WP_000262522.1 or SAG0046_RS113425.
- N-acetylneuraminate => N-acetyl-D-mannosamine + Pyruvate in the cytosol. N-Acetylneuraminate lyase (EC 4.1.3.3), encoded by (SAG0046_RS113995 or WP_000654092.1) or (WP_000654092.1 or SAG0046_RS113995).
- N-acetyl-D-mannosamine + ATP => N-acetyl-D-mannosamine 6-phosphate(2-) + ADP + proton in the cytosol. N-Acetyl-D-Mannosamine Kinase (EC 2.7.1.60), encoded by SAG0046_RS114000.
- N-acetylneuraminate + CTP => CMP-N-acetyl-beta-neuraminate(2-) + Diphosphate in the cytosol. CMP Sialic Acid Synthase (EC 2.7.7.43), encoded by SAG0046_RS113440.
- UDP-N-acetyl-alpha-D-glucosamine(2-) <=> UDP-N-acetyl-D-galactosamine(2-) in the cytosol. UDP-N-Acetylglucosamine 4-Epimerase (EC 5.1.3.7), encoded by SAG0046_RS115255.
- Phosphoenolpyruvate + UDP-N-acetyl-alpha-D-glucosamine(2-) <=> hydrogenphosphate + UDP-N-acetyl-3-O-(1-carboxyvinyl)-D-glucosamine in the cytosol. UDP-N-acetylglucosamine 1-carboxyvinyltransferase (EC 2.5.1.7), encoded by WP_001226237.1 or SAG0046_RS120230 or SAG0046_RS120115 or WP_000357880.1.